Vitamin B6 metabolism in Gardnerella vaginalis
Subsystem of 2702.481 (emmamglass/bacterialvaginosis_interactions), a genome-scale metabolic model of Gardnerella vaginalis. It holds 3 reactions and 2 genes.
The model file names no subsystems; reactions are grouped by the subsystem or pathway that their identifiers have in BiGG, VMH, KEGG or MetaCyc, so a group may be only a fragment of its pathway.
Gene identifiers with a prefix, such as gvh:HMPREF9231_0704, appear to be sequence matches in KEGG and can belong to other species.

reaction | equation | compartment | EC | gene rule | PMID
rxn03446_c: O-Phospho-4-hydroxy-L-threonine phospho-lyase (adding water) | 4-(Phosphonooxy)-threonine + H2O -> 4-Hydroxy-L-threonine + Phosphate | cytosol | 4.2.3.1 | gvh:HMPREF9231_0704 | -
rxn38275_c: PYRIDOXINE-4-DEHYDROGENASE-RXN | Pyridoxol + NADP <-> Pyridoxal + NADPH + H+ | cytosol | 1.1.1.65 | gvg:HMPREF0421_20336 | -
rxn00124_c: ATP:pyridoxal 5'-phosphotransferase | ATP + Pyridoxal <-> ADP + Pyridoxal phosphate + H+ | cytosol | 2.7.1.35 | - | -

Genes: gvh:HMPREF9231_0704, gvg:HMPREF0421_20336